iLB1027_lipid (pwendering/respiration_modelling): Sulfur metabolism
Organism: an organism or community that the file does not name
7 reactions and 6 genes.

- H2O + Oxygen + Sulfite -> Hydrogen peroxide + Sulfate in the mitochondrion. Sulfite oxidase, mitochondria (EC 1.8.3.1), encoded by 309792. 309792 has ER retention signal.
- H2O + Adenosine 3,5-bisphosphate -> Phosphate + AMP in the cytoplasm. 3",5"-Bisphosphate nucleotidase (pap) (EC 3.1.3.7), encoded by 310904. Based on homology.
- 7 H+ + 6 Ferredoxin (reduced) [2Fe-2S] + Sulfite -> 3 H2O + 6 Ferredoxin (oxidized) [2Fe-2S] + Hydrogen sulfide in the chloroplast. Sulfite reductase (ferredoxin) (EC 1.8.7.1), encoded by 304850. Lit: doi:10.3390/metabo3020294.
- ATP + Adenylyl sulfate -> H+ + ADP + 3-Phosphoadenylyl sulfate in the chloroplast. Adenosine phosphosulfate kinase (EC 2.7.1.25), encoded by 307112. Fusion protein with sulfur adenosyltransferase. Lit: doi:10.3390/metabo3020294.
- Thioredoxin, reduced + 3-Phosphoadenylyl sulfate -> 2 H+ + Thioredoxin disulfide, oxidized + Sulfite + Adenosine 3,5-bisphosphate in the chloroplast. phosphoadenosine-phosphosulfate reductase (EC 1.8.4.8), encoded by 305584. Lit: doi:10.3390/metabo3020294.
- H2O + Adenosine 3,5-bisphosphate -> Phosphate + AMP in the chloroplast. 3",5"-Bisphosphate nucleotidase (pap) (EC 3.1.3.7), encoded by 305812.
- H2O + 3-Phosphoadenylyl sulfate -> Phosphate + Adenylyl sulfate in the chloroplast. 3",5"-Bisphosphate nucleotidase (paps) (EC 3.1.3.7), encoded by 305812.

Genes: 304850, 307112, 305584, 309792, 305812, 310904